One subsystem of AGORA2 Escherichia coli 201600 1, a genome-scale metabolic model of Escherichia coli 201600 1, version 2.01: 11 reactions and 10 genes.

- H2O + 1-phosphatidyl-1D-myo-inositol 3,4-bisphosphate(5-) → 1-phosphatidyl-1D-myo-inositol 3-phosphate(3-) + phosphate in the cytosol. 1-Phosphatidyl-1D-Myo-Inositol-3, 4-Bisphosphate 4-Phosphohydrolase (EC 3.1.3.66), encoded by EC2016001_RS01155.
- ATP + 1D-myo-inositol 1,4,5-trisphosphate(6-) → ADP + H+ + 1D-myo-inositol 1,3,4,5-tetrakisphosphate(8-) in the cytosol. Inositol-1, 4, 5-Trisphosphate 3-Kinase, encoded by WP_000570539.1 or EC2016001_RS07655.
- H2O + 1D-myo-inositol 1,3,4,5-tetrakisphosphate(8-) → 1D-myo-inositol 1,3,4-trisphosphate(6-) + phosphate in the cytosol. Inositol-1, 3, 4, 5-Trisphosphate 5-Phosphatase, encoded by WP_000589479.1.
- H2O + 1D-myo-inositol 1,4,5-trisphosphate(6-) → (1R,2R,3R,4R,5R,6S)-2,3,5,6-tetrahydroxy-4-(phosphonatooxy)cyclohexyl phosphate + phosphate in the cytosol. Inositol-1, 4, 5-Trisphosphate 5-Phosphatase, encoded by WP_000589479.1.
- H2O + 1D-myo-inositol 1-phosphate(2-) → myo-inositol + phosphate in the cytosol. Myo-Inositol 1-Phosphatase (EC 3.1.3.25), encoded by EC2016001_RS16725.
- H2O + 1D-myo-Inositol 3,4-bisphosphate → 1D-myo-inositol 3-phosphate(2-) + phosphate in the cytosol. Inositol-3, 4-Bisphosphate 4-Phosphatase (EC 3.1.3.66), encoded by EC2016001_RS01155.
- H2O + 1D-myo-inositol 3-phosphate(2-) → myo-inositol + phosphate in the cytosol. Myo-Inositol 3-Phosphatase (EC 3.1.3.25), encoded by EC2016001_RS16725.
- H2O + 1D-myo-inositol 4-phosphate(2-) → myo-inositol + phosphate in the cytosol. Myo-Inositol 4-Phosphatase (EC 3.1.3.25), encoded by EC2016001_RS16725.
- H2O + myo-inositol hexakisphosphate(12-) ⇌ myo-inositol 1,3,4,5,6-pentakisphosphate(10-) + phosphate in the cytosol. myo-Inositol-hexakisphosphate 6-phosphohydrolase, encoded by WP_001132956.1 or EC2016001_RS01985.
- H2O + 1-phosphatidyl-1D-myo-inositol 3,4,5-trisphosphate(7-) ⇌ phosphatidylinositol 4,5-bisphosphate + phosphate in the cytosol. Phosphatidylinositol-3,4,5-trisphosphate 3-phosphohydrolase, encoded by WP_001459854.1.
- ATP + 1-phosphatidyl-1D-myo-inositol 4-phosphate(3-) ⇌ ADP + H+ + phosphatidylinositol 4,5-bisphosphate in the cytosol. ATP:1-phosphatidyl-1D-myo-inositol-4-phosphate 5-phosphotransferase, encoded by WP_000818618.1 or WP_000193393.1.

Genes: EC2016001_RS01155, WP_000589479.1, WP_000570539.1, EC2016001_RS07655, EC2016001_RS16725, WP_001132956.1, EC2016001_RS01985, WP_001459854.1, WP_000818618.1, WP_000193393.1

Subsystem: Inositol phosphate metabolism